# Cardiolipin Biosynthesis CL(12:0/i-19:0/12:0/i-19:0) (SMP0669090)

Organism: Escherichia coli (strain ATCC 8739 / DSM 1576 / Crooks)
Category: Metabolite Pathway / Metabolic
Propagated by homology from SMP0641389

## Summary
Phospholipids are membrane components in E. coli. The major phospholipids of E. coli are phosphatidylethanolamine, phosphatidylglycerol, and cardiolipin. All phospholipids contain sn-glycerol-3-phosphate esterified with fatty acids at the sn-1 and sn-2 positions. The reaction starts from a glycerone phosphate (dihydroxyacetone phosphate) produced in glycolysis. The glycerone phosphate is transformed into an sn-glycerol 3-phosphate (glycerol 3 phosphate) by NADPH-driven glycerol-3-phosphate dehydrogenase. sn-Glycerol 3-phosphate is transformed to a 1-acyl-sn-glycerol 3-phosphate (lysophosphatidic acid). This can be achieved by an sn-glycerol-3-phosphate acyltransferase that interacts either with a long-chain acyl-CoA or with an acyl-[acp]. The 1-acyl-sn-glycerol 3-phosphate is transformed into a 1,2-diacyl-sn-glycerol 3-phosphate (phosphatidic acid) through a 1-acylglycerol-3-phosphate O-acyltransferase. This compound is then converted into a CPD-diacylglycerol through a CTP phosphatidate cytididyltransferase. CPD-diacylglycerol can be transformed either into an L-1-phosphatidylserine or an L-1-phosphatidylglycerol-phosphate through a phosphatidylserine synthase or a phosphatidylglycerophosphate synthase, respectively. The L-1-phosphatidylserine transforms into L-1-phosphatidylethanolamine through a phosphatidylserine decarboxylase. On the other hand, L-1-phosphatidylglycerol-phosphate gets transformed into an L-1-phosphatidyl-glycerol through a phosphatidylglycerophosphatase. These 2 products combine to produce a cardiolipin and an ethanolamine. The L-1 phosphatidyl-glycerol can also interact with cardiolipin synthase resulting in a glycerol and a cardiolipin.

## References
PMID 8041620, PMID 9278503, PMID 16738553, PMID 10074094, PMID 6251087, PMID 6997313, PMID 1557036, PMID 2995358, PMID 2002065, PMID 9205837, PMID 3042771, PMID 7610040, PMID 2846511, PMID 8940025, PMID 9097039, PMID 2846510, PMID 8905232